One subsystem of 28188.26 (emmamglass/Bacterial_Pathogens_GENRE_Database), a genome-scale metabolic model of Capnocytophaga canimorsus: 38 reactions and 16 genes.
The model file names no subsystems; reactions are grouped by the subsystem or pathway that their identifiers have in BiGG, VMH, KEGG or MetaCyc, so a group may be only a fragment of its pathway.
The model names genes by KEGG entries, such as caph:CGC49_06660. These are probably homologs, not this organism's own genes.

1. Fatty-Acyl-Acp Hydrolase (N-C8:0), EC 3.1.2.-, 3.1.2.14
   H2O + Octanoyl-ACP <-> octanoate + H+ + ACP  (cytosol)
   Genes: caph:CGC49_06660

2. Fatty-Acyl-Acp Hydrolase (N-C10:0), EC 3.1.2.-, 3.1.2.14
   Decanoyl-ACP + H2O <-> Decanoate + H+ + ACP  (cytosol)
   Genes: caph:CGC49_06660

3. 3.1.2.21-RXN, EC 3.1.2.14
   Dodecanoyl-ACP + H2O <-> ddca + H+ + ACP  (cytosol)
   Genes: caph:CGC49_06660

4. 3-oxo-hexanoyl-[acyl-carrier protein] synthase, EC 2.3.1.179, 2.3.1.180, 2.3.1.41
   Malonyl-acyl-carrierprotein- + Butyryl-ACP <-> CO2 + 3-Oxohexanoyl-[acp] + ACP  (cytosol)
   Genes: ccm:Ccan_01540 or ccm:Ccan_02760

5. 3-Hydroxyhexanoyl-[Acyl-Carrier Protein] Reductase, EC 1.1.1.100, 2.3.1.85, 2.3.1.86
   D-3-Hydroxyhexanoyl-[acp] + NADP <-> 3-Oxohexanoyl-[acp] + NADPH  (cytosol)
   Genes: llw:kw2_1765 or oaq:DZC78_07250 or ccm:Ccan_14700

6. 3-oxoacyl-[acyl-carrier-protein] synthase, EC 2.3.1.179, 2.3.1.180, 2.3.1.41
   Myristoyl-ACP + Malonyl-acyl-carrierprotein- <-> CO2 + 3-oxohexadecanoyl-acp + ACP  (cytosol)
   Genes: ccm:Ccan_01540 or ccm:Ccan_02760

7. (3R)-3-Hydroxypalmitoyl-[acyl-carrier-protein]:NADP+ oxidoreductase, EC 1.1.1.100, 2.3.1.85, 2.3.1.86
   R-3-hydroxypalmitoyl-acyl-carrierprotein- + NADP + 2 H+ <-> 3-oxohexadecanoyl-acp + NADPH  (cytosol)
   Genes: llw:kw2_1765 or oaq:DZC78_07250 or ccm:Ccan_14700

8. 3-oxo-decanoyl-[acyl-carrier protein] synthase, EC 2.3.1.179, 2.3.1.180, 2.3.1.41
   Octanoyl-ACP + Malonyl-acyl-carrierprotein- <-> CO2 + 3-oxodecanoyl-acp + ACP  (cytosol)
   Genes: ccm:Ccan_01540 or ccm:Ccan_02760

9. (3R)-3-Hydroxydecanoyl-[acyl-carrier-protein]:NADP+ oxidoreductase, EC 1.1.1.100, 2.3.1.85, 2.3.1.86
   (R)-3-Hydroxydecanoyl-[acyl-carrier protein] + NADP <-> 3-oxodecanoyl-acp + NADPH + H+  (cytosol)
   Genes: llw:kw2_1765 or oaq:DZC78_07250 or ccm:Ccan_14700

10. Beta-Ketoacyl-Acp Synthetase, EC 2.3.1.179, 2.3.1.180, 2.3.1.41
   Dodecanoyl-ACP + Malonyl-acyl-carrierprotein- <-> CO2 + 3-oxotetradecanoyl-acp + ACP  (cytosol)
   Genes: ccm:Ccan_01540 or ccm:Ccan_02760

11. 3-Oxo-Meristoyl-[Acyl-Carrier Protein] Reductase, EC 1.1.1.100, 2.3.1.85, 2.3.1.86
   HMA + NADP <-> 3-oxotetradecanoyl-acp + NADPH  (cytosol)
   Genes: llw:kw2_1765 or oaq:DZC78_07250 or ccm:Ccan_14700

12. 3-oxo-octanoyl-[acyl-carrier protein] synthase, EC 2.3.1.179, 2.3.1.180, 2.3.1.41
   H+ + Hexanoyl-ACP + Malonyl-acyl-carrierprotein- <-> CO2 + 3-oxooctanoyl-acp + ACP  (cytosol)
   Genes: ccm:Ccan_01540 or ccm:Ccan_02760

13. (3R)-3-Hydroxyoctanoyl-[acyl-carrier-protein]:NADP+ oxidoreductase, EC 1.1.1.100, 2.3.1.85, 2.3.1.86
   (R)-3-Hydroxyoctanoyl-[acyl-carrier protein] + NADP <-> 3-oxooctanoyl-acp + NADPH + H+  (cytosol)
   Genes: llw:kw2_1765 or oaq:DZC78_07250 or ccm:Ccan_14700

14. Acetoacetyl-[Acyl-Carrier Protein] Synthase, EC 2.3.1.179, 2.3.1.180, 2.3.1.41
   Acetyl-ACP + Malonyl-acyl-carrierprotein- <-> CO2 + Acetoacetyl-ACP + ACP  (cytosol)
   Genes: ccm:Ccan_01540 or ccm:Ccan_02760

15. (3R)-3-Hydroxybutanoyl-[acyl-carrier protein]:NADP+ oxidoreductase, EC 1.1.1.100, 2.3.1.85, 2.3.1.86
   (R)-3-Hydroxybutanoyl-[acyl-carrier protein] + NADP <-> Acetoacetyl-ACP + NADPH  (cytosol)
   Genes: llw:kw2_1765 or oaq:DZC78_07250 or ccm:Ccan_14700

16. 3-oxo-dodecanoyl-[acyl-carrier protein] synthase, EC 2.3.1.179, 2.3.1.180, 2.3.1.41
   Decanoyl-ACP + Malonyl-acyl-carrierprotein- <-> CO2 + 3-oxododecanoyl-acp + ACP  (cytosol)
   Genes: ccm:Ccan_01540 or ccm:Ccan_02760

17. 3-Oxo-Dodecanoyl-[Acyl-Carrier Protein] Reductase, EC 1.1.1.100, 2.3.1.85, 2.3.1.86
   D-3-Hydroxydodecanoyl-[acp] + NADP <-> 3-oxododecanoyl-acp + NADPH  (cytosol)
   Genes: llw:kw2_1765 or oaq:DZC78_07250 or ccm:Ccan_14700

18. 3-Oxoacyl-[Acyl-Carrier-Protein] Synthase Homolog, EC 2.3.1.-, 2.3.1.179, 2.3.1.41
   H+ + hexadecanoyl-acp + Malonyl-acyl-carrierprotein- <-> CO2 + ACP + 3-Oxostearoyl-[acp]  (cytosol)
   Genes: ccm:Ccan_01540 or ccm:Ccan_02760

19. FabD, EC 2.3.1.39, 2.3.1.85, 2.3.1.86
   H+ + Malonyl-CoA + ACP <-> CoA + Malonyl-acyl-carrierprotein-  (cytosol)
   Genes: ccm:Ccan_14010

20. [Acyl-Carrier-Protein] Acetyltransferase
   CoA + H+ + hexadecanoyl-acp <-> Palmitoyl-CoA + ACP  (cytosol)

21. 3-oxoacyl-[acyl-carrier-protein] reductase, EC 1.1.1.100
   3-Oxostearoyl-[acp] + NADPH + H+ <-> 3-Hydroxystearoyl-[acp] + NADP  (cytosol)
   Genes: llw:kw2_1765 or oaq:DZC78_07250 or ccm:Ccan_14700

22. ACCOACr, EC 6.4.1.2
   H2CO3 + ATP + Acetyl-CoA -> Malonyl-CoA + ADP + Phosphate + H+  (cytosol)
   Genes: ccm:Ccan_16620 or ccm:Ccan_02180 or ccm:Ccan_08300 or ccm:Ccan_02170

23. Acyl-Coenzyme A Ligase, EC 6.2.1.3
   Palmitate + ATP + CoA -> Palmitoyl-CoA + PPi + AMP + H+  (cytosol)
   Genes: ccm:Ccan_20450 or ccm:Ccan_15850

24. 2enoyl-acp reductase (c4:0), EC 1.3.1.9, 2.3.1.86
   Butyryl-ACP + NAD <-> But-2-enoyl-[acyl-carrier protein] + NADH + 2 H+  (cytosol)
   Genes: ccm:Ccan_18140 or ccm:Ccan_19570

25. Crotonoyl-[Acyl-Carrier-Protein] Hydratase, EC 4.2.1.58
   (R)-3-Hydroxybutanoyl-[acyl-carrier protein] <-> H2O + But-2-enoyl-[acyl-carrier protein]  (cytosol)
   Genes: ccm:Ccan_13780

26. C-acyltransferase(decarboxylating, oxoacyl- and enoyl-reducing), EC 1.3.1.9, 2.3.1.86
   NAD + Myristoyl-ACP <-> (2E)-Tetradecenoyl-[acp] + NADH + 2 H+  (cytosol)
   Genes: ccm:Ccan_18140 or ccm:Ccan_19570

27. Fatty-Acid Synthase, EC 2.3.1.85, 2.3.1.86, 4.2.1.59
   HMA <-> H2O + (2E)-Tetradecenoyl-[acp]  (cytosol)
   Genes: ccm:Ccan_13780

28. Trans Dodec-2-Enoyl-[Acp] Reductase, EC 1.3.1.9, 2.3.1.86
   NAD + Dodecanoyl-ACP <-> (2E)-Dodecenoyl-[acp] + NADH + 2 H+  (cytosol)
   Genes: ccm:Ccan_18140 or ccm:Ccan_19570

29. Fatty-Acid Synthase, EC 2.3.1.85, 2.3.1.86, 4.2.1.58
   D-3-Hydroxydodecanoyl-[acp] <-> H2O + (2E)-Dodecenoyl-[acp]  (cytosol)
   Genes: ccm:Ccan_13780

30. 2enoyl-acp reductase (c16:0), EC 1.3.1.9, 2.3.1.86
   hexadecanoyl-acp + NAD <-> (2E)-Hexadecenoyl-[acp] + NADH + H+  (cytosol)
   Genes: ccm:Ccan_18140 or ccm:Ccan_19570

31. Fatty-Acid Synthase, EC 2.3.1.85, 2.3.1.86, 4.2.1.61
   2 H+ + R-3-hydroxypalmitoyl-acyl-carrierprotein- <-> H2O + (2E)-Hexadecenoyl-[acp]  (cytosol)
   Genes: ccm:Ccan_13780

32. Trans Oct-2-Enoyl-[Acp] Reductase, EC 1.3.1.9, 2.3.1.86
   NAD + Octanoyl-ACP <-> (2E)-Octenoyl-[acp] + NADH + H+  (cytosol)
   Genes: ccm:Ccan_18140 or ccm:Ccan_19570

33. Fatty-Acid Synthase, EC 2.3.1.85, 2.3.1.86, 4.2.1.58
   (R)-3-Hydroxyoctanoyl-[acyl-carrier protein] <-> H2O + (2E)-Octenoyl-[acp]  (cytosol)
   Genes: ccm:Ccan_13780

34. 2enoyl-acp reductase (c10:0), EC 1.3.1.9, 2.3.1.86
   NAD + Decanoyl-ACP <-> (2E)-Decenoyl-[acp] + NADH + 2 H+  (cytosol)
   Genes: ccm:Ccan_18140 or ccm:Ccan_19570

35. Fatty-Acid Synthase, EC 2.3.1.85, 2.3.1.86, 4.2.1.58
   (R)-3-Hydroxydecanoyl-[acyl-carrier protein] <-> H2O + H+ + (2E)-Decenoyl-[acp]  (cytosol)
   Genes: ccm:Ccan_13780

36. Trans Hex-2-Enoyl-[Acp]-Reductase, EC 1.3.1.9, 2.3.1.86
   Hexanoyl-ACP + NAD <-> (2E)-Hexenoyl-[acp] + NADH + H+  (cytosol)
   Genes: ccm:Ccan_18140 or ccm:Ccan_19570

37. Fatty-Acid Synthase, EC 2.3.1.85, 2.3.1.86, 4.2.1.58
   D-3-Hydroxyhexanoyl-[acp] <-> H2O + (2E)-Hexenoyl-[acp]  (cytosol)
   Genes: ccm:Ccan_13780

38. Trans-Octadec-2-Enoyl-[Acyl-Carrier-Protein] Reductase, EC 1.3.1.-, 1.3.1.9
   Stearoyl-[acyl-carrier protein] + NAD <-> (2E)-Octadecenoyl-[acp] + NADH + H+  (cytosol)
   Genes: ccm:Ccan_19570

Subsystem: Fatty acid biosynthesis